One subsystem of AGORA2 Blautia nov ERR1022378, a genome-scale metabolic model of Blautia nov ERR1022378, version 2.01: 13 reactions and 8 genes.

1. L-aspartate oxidase, EC 1.4.3.16
   L-aspartate + H2O + O2 -> Hydrogen peroxide + Ammonium + Oxaloacetate  (cytosol)
   Genes: ERR1022378.contigs.RAST.CDS.2044

2. L-aspartate oxidase, EC 1.4.3.16
   L-aspartate + Fumarate -> H+ + Iminoaspartate + Succinate  (cytosol)

3. L-aspartate oxidase, EC 1.4.3.16
   L-aspartate + O2 -> Hydrogen peroxide + H+ + Iminoaspartate  (cytosol)
   Genes: ERR1022378.contigs.RAST.CDS.2044

4. NAD Kinase, EC 2.7.1.23
   ATP + NAD+ -> ADP + H+ + NADP+  (cytosol)
   Genes: ERR1022378.contigs.RAST.CDS.3469

5. NAD kinase (dTTP), EC 2.7.1.23
   dTTP + NAD+ -> dTDP + H+ + NADP+  (cytosol)
   Genes: ERR1022378.contigs.RAST.CDS.3469

6. Purine-Nucleoside Phosphorylase, EC 2.4.2.-, 2.4.2.1
   phosphate + N-Ribosylnicotinamide <-> H+ + Nicotinamide + alpha-D-Ribose 1-phosphate  (cytosol)
   Genes: ERR1022378.contigs.RAST.CDS.1824

7. nicotinamidase, EC 3.5.1.19
   H2O + Nicotinamide -> Nicotinate + Ammonium  (cytosol)
   Genes: ERR1022378.contigs.RAST.CDS.3006

8. NAPRTase, EC 2.4.2.11
   H+ + Nicotinate + 5-Phospho-alpha-D-ribose 1-diphosphate -> Nicotinate D-ribonucleotide + Diphosphate  (cytosol)
   Genes: ERR1022378.contigs.RAST.CDS.3669

9. Nicotinate-Nucleotide Adenylyltransferase, EC 2.7.7.1, 2.7.7.18
   ATP + H+ + Nicotinate D-ribonucleotide -> Deamino-NAD+ + Diphosphate  (cytosol)
   Genes: ERR1022378.contigs.RAST.CDS.1251

10. NAD synthase (nh3), EC 6.3.1.5, 6.3.5.1
   ATP + Deamino-NAD+ + Ammonium -> AMP + H+ + NAD+ + Diphosphate  (cytosol)
   Genes: ERR1022378.contigs.RAST.CDS.1914

11. NAD Synthase (Glutamine-Hydrolysing), EC 6.3.5.1
   ATP + Deamino-NAD+ + L-glutamine + H2O -> AMP + L-glutamate + H+ + NAD+ + Diphosphate  (cytosol)
   Genes: ERR1022378.contigs.RAST.CDS.1914

12. Nicotinate-nucleotide dimethylbenzimidazole phosphoribosyltransferase, EC 2.4.2.21
   5,6-Dimethylbenzimidazole + Nicotinate D-ribonucleotide -> N1-(5-Phospho-alpha-D-ribosyl)-5,6-dimethylbenzimidazole + H+ + Nicotinate  (cytosol)
   Genes: ERR1022378.contigs.RAST.CDS.1240

13. nucleotide phosphatase, EC 2.4.2.1
   H+ + Nicotinate + alpha-D-Ribose 1-phosphate <-> Nicotinate D-ribonucleoside + phosphate  (cytosol)
   Genes: ERR1022378.contigs.RAST.CDS.1824

Subsystem: NAD metabolism